# Pyrimidine metabolism - Bacillus sp. KICET-1
KEGG pathway baki00240
Organism: Bacillus sp. KICET-1
Derived from the reference map by orthology, which does not show that the pathway is active here.
Only part of this genome's gene assignments is listed here.
Class: Metabolism > Nucleotide metabolism

Reactions:
* Orotate + 5-Phospho-alpha-D-ribose 1-diphosphate <=> Orotidine 5'-phosphate. Orotidine 5'-phosphate + Diphosphate <=> Orotate + 5-Phospho-alpha-D-ribose 1-diphosphate (R01870, EC 2.4.2.10). Catalysed by orotate phosphoribosyltransferase: pyrE (OVA33_16970).
* dTMP => dTDP. ATP + dTMP <=> ADP + dTDP (R02094, EC 2.7.4.9). Catalysed by dTMP kinase: tmk (OVA33_04310).
* Uracil => UMP. UMP + Diphosphate <=> Uracil + 5-Phospho-alpha-D-ribose 1-diphosphate (R00966, EC 2.4.2.9). Catalysed by pyrimidine operon attenuation protein / uracil phosphoribosyltransferase: pyrR (OVA33_17015).
* Uridine => UMP. ATP + Uridine <=> ADP + UMP (R00964, EC 2.7.1.48). Catalysed by uridine kinase: udk (OVA33_11795).
* Uridine => UMP. UTP + Uridine <=> UDP + UMP (R00967). Catalysed by uridine kinase: udk.
* Uridine => UMP. GTP + Uridine <=> GDP + UMP (R00968, EC 2.7.1.48). Catalysed by uridine kinase: udk.
* Uridine => UMP. ITP + Uridine <=> IDP + UMP (R00970). Catalysed by uridine kinase: udk.
* Uridine => UMP. dGTP + Uridine <=> dGDP + UMP (R01880). Catalysed by uridine kinase: udk.
* Uridine => UMP. dTTP + Uridine <=> dTDP + UMP (R02097). Catalysed by uridine kinase: udk.
* Uridine => UMP. dCTP + Uridine <=> dCDP + UMP (R02327). Catalysed by uridine kinase: udk.
* Uridine => UMP. dUTP + Uridine <=> dUDP + UMP (R02332). Catalysed by uridine kinase: udk.
* dUMP => dUDP. ATP + dUMP <=> ADP + dUDP (R02098, EC 2.7.4.9). Catalysed by dTMP kinase: tmk.
* Cytidine => CMP. ATP + Cytidine <=> ADP + CMP (R00513, EC 2.7.1.48). Catalysed by uridine kinase: udk.
* Cytidine => CMP. UTP + Cytidine <=> UDP + CMP (R00516). Catalysed by uridine kinase: udk.
* Deoxycytidine => dCMP. ATP + Deoxycytidine <=> ADP + dCMP (R01666, EC 2.7.1.74). Catalysed by deoxyadenosine/deoxycytidine kinase: dck (OVA33_04410).
* Cytidine => CMP. GTP + Cytidine <=> GDP + CMP (R00517, EC 2.7.1.48). Catalysed by uridine kinase: udk.
* Cytidine => CMP. dATP + Cytidine <=> dADP + CMP (R01548). Catalysed by uridine kinase: udk.
* Cytidine => CMP. dGTP + Cytidine <=> dGDP + CMP (R02091). Catalysed by uridine kinase: udk.
* Cytidine => CMP. dCTP + Cytidine <=> dCDP + CMP (R02371). Catalysed by uridine kinase: udk.
* Cytidine => CMP. dUTP + Cytidine <=> dUDP + CMP (R02372). Catalysed by uridine kinase: udk.
